Toluene degradation in Aggregatibacter actinomycetemcomitans serotype C (strain D11S-1)
Subsystem of Path2Models BMID000000141906, a genome-scale metabolic model of Aggregatibacter actinomycetemcomitans serotype C (strain D11S-1). It holds 1 reaction and 1 gene.
The model assigns no subsystems; reactions are grouped by the KEGG pathway of their KEGG reaction, so a group may be only a fragment of its pathway. Arrows are two-way because the pipeline did not curate directions.

reaction | equation | compartment | EC | gene rule | PMID
MNXR15357_i: Toluene,NADPH:oxogen oxidoreductase (3-hydroxylating) | H2O + 3-phenylphenol + NADP(+) <=> H(+) + dioxygen + NADPH + toluene | intracellular | 1.14.13.- | D11S_1840 | -